Path2Models BMID000000140499: Phenylalanine, tyrosine and tryptophan biosynthesis
Organism: Bacillus cereus (strain AH820)
31 reactions and 42 genes.
The model assigns no subsystems; reactions are grouped by the KEGG pathway of their KEGG reaction, so a group may be only a fragment of its pathway. Arrows are two-way because the pipeline did not curate directions.

1. L-serine hydro-lyase [adding 1-C-(indol-3-yl)glycerol 3-phosphate; L-tryptophan and glyceraldehyde-3-phosphate-forming], EC 4.2.1.20
   H2O + D-glyceraldehyde 3-phosphate + L-tryptophan zwitterion <-> L-serine + (1S,2R)-1-C-(indol-3-yl)glycerol 3-phosphate(2-)  (intracellular)
   Genes: BCAH820_1321 or BCAH820_1322 or MetaCyc_GHSL_1332_MONOMER or MetaCyc_GHSL_1333_MONOMER

2. (1S,2R)-1-C-(indol-3-yl)glycerol 3-phosphate D-glyceraldehyde-3-phosphate-lyase, EC 4.1.2.8, 4.2.1.20
   indole + D-glyceraldehyde 3-phosphate <-> (1S,2R)-1-C-(indol-3-yl)glycerol 3-phosphate(2-)  (intracellular)
   Genes: BCAH820_1322 or MetaCyc_GHSL_1332_MONOMER or MetaCyc_GHSL_1333_MONOMER

3. 1-(2-Carboxyphenylamino)-1-deoxy-D-ribulose-5-phosphate carboxy-lyase(cyclizing), EC 4.1.1.48
   H(+) + 1-(2-carboxylatophenylamino)-1-deoxy-D-ribulose 5-phosphate(3-) <-> CO(2) + H2O + (1S,2R)-1-C-(indol-3-yl)glycerol 3-phosphate(2-)  (intracellular)
   Genes: BCAH820_1319 or MetaCyc_GHSL_1330_MONOMER

4. prephenate hydro-lyase (decarboxylating; phenylpyruvate-forming), EC 1.3.1.12, 4.2.1.51, 4.2.1.91
   H(+) + prephenate <-> CO(2) + H2O + keto-phenylpyruvate  (intracellular)
   Genes: BCAH820_4514 or MetaCyc_GHSL_4528_MONOMER

5. L-arogenate hydro-lyase (decarboxylating; L-phenylalanine-forming), EC 4.2.1.51, 4.2.1.91
   H(+) + L-arogenate(1-) <-> CO(2) + H2O + L-phenylalanine  (intracellular)
   Genes: BCAH820_4514

6. Prephenate:NAD+ oxidoreductase(decarboxylating), EC 1.3.1.12, 1.3.1.43, 1.3.1.52
   prephenate + NAD(+) <-> NADH(2-) + CO(2) + 3-(4-hydroxyphenyl)pyruvate  (intracellular)
   Genes: BCAH820_2954 or MetaCyc_GHSL_2967_MONOMER

7. L-tyrosine:2-oxoglutarate aminotransferase, EC 2.6.1.1, 2.6.1.5, 2.6.1.57, 2.6.1.9
   2-oxoglutarate + L-tyrosine zwitterion <-> 3-(4-hydroxyphenyl)pyruvate + L-glutamate  (intracellular)
   Genes: BCAH820_1639 or BCAH820_1612 or BCAH820_2955

8. Prephenate:NADP+ oxidoreductase(decarboxylating), EC 1.3.1.13, 1.3.1.43
   CO(2) + 3-(4-hydroxyphenyl)pyruvate + NADPH <-> NADP(+) + prephenate  (intracellular)
   Genes: BCAH820_2954

9. Shikimate:NADP+ 3-oxidoreductase, EC 1.1.1.25, 1.1.1.282
   H(+) + NADPH + 3-Dehydroshikimate <-> NADP(+) + shikimate  (intracellular)
   Genes: BCAH820_4356 or MetaCyc_GHSL_4370_MONOMER

10. ATP:shikimate 3-phosphotransferase, EC 2.7.1.71
   H(+) + 3-phosphoshikimate + ADP <-> ATP + shikimate  (intracellular)
   Genes: BCAH820_4255 or MetaCyc_GHSL_4268_MONOMER

11. Shikimate:pyrroloquinoline-quinone 3-oxidoreductase, EC 1.1.5.8, 1.1.99.25
   3-Dehydroshikimate + pyrroloquinoline quinol(3-) <-> pyrroloquinoline quinone + shikimate  (intracellular)
   Genes: BCAH820_4356

12. shikimate:NAD+ 3-oxidoreductase, EC 1.1.1.-, 1.1.1.25, 1.1.1.282
   H(+) + NADH(2-) + 3-Dehydroshikimate <-> shikimate + NAD(+)  (intracellular)
   Genes: BCAH820_4356

13. L-phenylalanine:NAD+ oxidoreductase (deaminating), EC 1.4.1.20, 1.4.1.9
   H2O + NAD(+) + L-phenylalanine <-> H(+) + NADH(2-) + NH4(+) + keto-phenylpyruvate  (intracellular)
   Genes: BCAH820_1612 or BCAH820_1639 or BCAH820_2955

14. chorismate pyruvate-lyase (amino-accepting; anthranilate-forming), EC 4.1.3.27
   H(+) + anthranilate + H2O + pyruvate <-> NH4(+) + chorismate(2-)  (intracellular)
   Genes: BCAH820_1316 or BCAH820_1317

15. 5-O-(1-Carboxyvinyl)-3-phosphoshikimate phosphate-lyase (chorismate-forming), EC 4.2.3.5
   chorismate(2-) + phosphate <-> 5-O-(1-carboxylatovinyl)-3-phosphonatoshikimate  (intracellular)
   Genes: BCAH820_1610 or BCAH820_2956 or MetaCyc_GHSL_1621_MONOMER or MetaCyc_GHSL_2969_MONOMER

16. Phosphoenolpyruvate:3-phosphoshikimate 5-O-(1-carboxyvinyl)-transferase, EC 2.5.1.19
   3-phosphoshikimate + phosphoenolpyruvate <-> 5-O-(1-carboxylatovinyl)-3-phosphonatoshikimate + phosphate  (intracellular)
   Genes: BCAH820_2953 or MetaCyc_GHSL_2966_MONOMER

17. Chorismate pyruvate-lyase (amino-accepting), EC 4.1.3.27
   H(+) + anthranilate + pyruvate + L-glutamate <-> chorismate(2-) + L-glutamine zwitterion  (intracellular)
   Genes: BCAH820_1316 or BCAH820_1317 or MetaCyc_GHSL_80_MONOMER or MetaCyc_GHSL_1327_MONOMER

18. Chorismate pyruvatemutase, EC 5.4.99.5
   chorismate(2-) <-> prephenate  (intracellular)
   Genes: BCAH820_2957 or MetaCyc_GHSL_2970_MONOMER

19. L-Phenylalanine:oxygen oxidoreductase (deaminating), EC 1.4.3.2
   H2O + dioxygen + L-phenylalanine <-> NH4(+) + keto-phenylpyruvate + hydrogen peroxide  (intracellular)
   Genes: BCAH820_1612 or BCAH820_1639 or BCAH820_2955

20. L-Tyrosine:oxygen oxidoreductase (deaminating), EC 1.4.3.2
   H(+) + H2O + dioxygen + L-tyrosine zwitterion <-> H(+) + NH4(+) + 3-(4-hydroxyphenyl)pyruvate + hydrogen peroxide  (intracellular)
   Genes: BCAH820_1612 or BCAH820_1639 or BCAH820_2955

21. L-tyrosine:pyruvate aminotransferase, EC 2.6.1.58
   pyruvate + L-tyrosine zwitterion <-> 3-(4-hydroxyphenyl)pyruvate + L-alanine zwitterion  (intracellular)
   Genes: BCAH820_1612 or BCAH820_1639 or BCAH820_2955

22. L-phenylalanine:pyruvate aminotransferase, EC 2.6.1.58
   pyruvate + L-phenylalanine <-> keto-phenylpyruvate + L-alanine zwitterion  (intracellular)
   Genes: BCAH820_1612 or BCAH820_1639 or BCAH820_2955

23. L-Phenylalanine:2-oxoglutarate aminotransferase, EC 2.6.1.1, 2.6.1.24, 2.6.1.42, 2.6.1.5, 2.6.1.57, 2.6.1.58, 2.6.1.60, 2.6.1.7, 2.6.1.9
   2-oxoglutarate + L-phenylalanine <-> keto-phenylpyruvate + L-glutamate  (intracellular)
   Genes: BCAH820_1612 or BCAH820_2955 or BCAH820_1639 or MetaCyc_GHSL_2914_MONOMER or MetaCyc_GHSL_1650_MONOMER

24. L-Phenylalanine,tetrahydrobiopterin:oxygen oxidoreductase (4-hydroxylating), EC 1.14.16.1
   5,6,7,8-tetrahydrobiopterin + dioxygen + L-phenylalanine <-> H2O + D-erythro-7,8-dihydrobiopterin + L-tyrosine zwitterion  (intracellular)
   Genes: BCAH820_4438

25. L-serine hydro-lyase (adding indole; L-tryptophan-forming), EC 4.2.1.122, 4.2.1.20
   H2O + L-tryptophan zwitterion <-> indole + L-serine  (intracellular)
   Genes: BCAH820_1321 or BCAH820_1322 or MetaCyc_GHSL_1332_MONOMER or MetaCyc_GHSL_1333_MONOMER

26. Phosphoenolpyruvate:D-erythrose-4-phosphate C-(1-carboxyvinyl)transferase (phosphate hydrolysing, 2-carboxy-2-oxoethyl-forming), EC 2.5.1.54, 4.1.2.15
   H2O + D-erythrose 4-phosphate(2-) + phosphoenolpyruvate <-> 7-phospho-2-dehydro-3-deoxy-D-arabino-heptonate + phosphate  (intracellular)
   Genes: BCAH820_2957 or MetaCyc_GHSL_2970_MONOMER

27. 2-Dehydro-3-deoxy-D-arabino-heptonate 7-phosphate phosphate-lyase (cyclyzing), EC 4.2.3.4, 4.6.1.3
   (-)-3-dehydroquinate + phosphate <-> 7-phospho-2-dehydro-3-deoxy-D-arabino-heptonate  (intracellular)
   Genes: BCAH820_1611 or MetaCyc_GHSL_1622_MONOMER

28. N-(5-Phospho-D-ribosyl)anthranilate:pyrophosphate phosphoribosyl-transferase, EC 2.4.2.18
   anthranilate + 5-phosphoribosyl diphosphate <-> diphosphate(3-) + N-(5-phosphonato-beta-D-ribosyl)anthranilate  (intracellular)
   Genes: BCAH820_1318 or MetaCyc_GHSL_1328_MONOMER or MetaCyc_GHSL_1329_MONOMER

29. N-(5-Phospho-beta-D-ribosyl)anthranilate ketol-isomerase, EC 5.3.1.24
   N-(5-phosphonato-beta-D-ribosyl)anthranilate <-> 1-(2-carboxylatophenylamino)-1-deoxy-D-ribulose 5-phosphate(3-)  (intracellular)
   Genes: BCAH820_1320 or MetaCyc_GHSL_1331_MONOMER

30. 3-Dehydroquinate hydro-lyase, EC 4.2.1.10
   H2O + 3-Dehydroshikimate <-> (-)-3-dehydroquinate  (intracellular)
   Genes: BCAH820_4219 or MetaCyc_GHSL_4232_MONOMER

31. 3-dehydroshikimate hydro-lyase, EC 4.2.1.118
   3-Dehydroshikimate <-> H2O + 3,4-dihydroxybenzoate  (intracellular)
   Genes: BCAH820_2021